NAD Metabolism in Staphylococcus aureus subsp. aureus N315
Subsystem of Staphylococcus_aureus_subsp._aureus_N315_GCF_000009645.1 (wupeng1998/PEAR), a genome-scale metabolic model of Staphylococcus aureus subsp. aureus N315. It holds 3 reactions and 4 genes.
The model file names no subsystems; reactions are grouped by the subsystem or pathway that their identifiers have in BiGG, VMH, KEGG or MetaCyc, so a group may be only a fragment of its pathway.

reaction | equation | compartment | EC | gene rule | PMID
Nicotinamide ribonucleotide phosphohydrolase | H2O + NMN → Phosphate + N Ribosylnicotinamide | cytosol | 3.1.3.-, 3.1.3.5 | WP_000645787.1 or WP_001241246.1 | -
Purine nucleoside phosphorylase | Phosphate + N Ribosylnicotinamide ⇌ H+ + Nicotinamide + Alpha-D-Ribose 1-phosphate | cytosol | 2.4.2.1 | WP_000843292.1 or WP_000160304.1 | -
Nucleotide phosphatase | H+ + Nicotinate + Alpha-D-Ribose 1-phosphate → Nicotinate D-ribonucleoside + Phosphate | cytosol | 2.4.2.1 | WP_000843292.1 or WP_000160304.1 | -

Genes: WP_000843292.1, WP_000160304.1, WP_000645787.1, WP_001241246.1